Fructose and mannose metabolism in Latilactobacillus curvatus
Subsystem of Latilactobacillus_curvatus_ELA214388__testmultiplegenomes.RAST.fbamodel (TheMEMOLab/SalmonMicrobialGenomeAtlas_SMGA), a genome-scale metabolic model of Latilactobacillus curvatus. It holds 4 reactions and 5 genes.
The model file names no subsystems; reactions are grouped by the subsystem or pathway that their identifiers have in BiGG, VMH, KEGG or MetaCyc, so a group may be only a fragment of its pathway.

1. D-Fructose 1-phosphate D-glyceraldehyde-3-phosphate-lyase, EC 4.1.2.13
   D-fructose-1-phosphate <-> Glycerone-phosphate + D-Glyceraldehyde  (cytosol_0)
   Genes: Latilactobacillus_curvatus_ELA214388__testmultiplegenomes.RAST.CDS.80

2. Protein-N(pai)-phosphohistidine:sugar N(pai)-phosphotransferase, EC 2.7.1.69
   L-Sorbose + Protein N-pros-phosphohistidine <-> L-Sorbose 1P + Protein histidine  (cytosol_0)
   Genes: Latilactobacillus_curvatus_ELA214388__testmultiplegenomes.RAST.CDS.1045 or Latilactobacillus_curvatus_ELA214388__testmultiplegenomes.RAST.CDS.1246

3. ATP:D-fructose-1-phosphate 6-phosphotransferase, EC 2.7.1.56
   ATP + D-fructose-1-phosphate -> ADP + H+ + D-fructose-1,6-bisphosphate  (cytosol_0)
   Genes: Latilactobacillus_curvatus_ELA214388__testmultiplegenomes.RAST.CDS.799

4. D-Mannose 6-phosphate 1,6-phosphomutase, EC 5.4.2.8
   D-mannose-6-phosphate <-> D-Mannose1-phosphate  (cytosol_0)
   Genes: Latilactobacillus_curvatus_ELA214388__testmultiplegenomes.RAST.CDS.1176

Genes: Latilactobacillus_curvatus_ELA214388__testmultiplegenomes.RAST.CDS.80, Latilactobacillus_curvatus_ELA214388__testmultiplegenomes.RAST.CDS.1045, Latilactobacillus_curvatus_ELA214388__testmultiplegenomes.RAST.CDS.1246, Latilactobacillus_curvatus_ELA214388__testmultiplegenomes.RAST.CDS.799, Latilactobacillus_curvatus_ELA214388__testmultiplegenomes.RAST.CDS.1176